One subsystem of lane121s003962_megahit (franciscozorrilla/soil_auxo), a genome-scale metabolic model of an organism or community that the file does not name: 4 reactions and 3 genes.
The model file names no subsystems; reactions are grouped by the subsystem or pathway that their identifiers have in BiGG, VMH, KEGG or MetaCyc, so a group may be only a fragment of its pathway.

1. Dehydroglycine Hydratase
   Dehydroglycine + H2O + H+ => Glyoxylate + Ammonium  (cytosol)
   Genes: none (spontaneous)

2. Glyoxalate carboligase, EC 4.1.1.47
   2 Glyoxylate + H+ => 2-Hydroxy-3-oxopropanoate + CO2  (cytosol)
   Genes: k141_169_flag_1_multi_5_0000_len_7102_3 or k141_187_flag_1_multi_7_0000_len_3564_3

3. Glycolate dehydrogenase (NAD), EC 1.1.1.26, 1.1.1.29, 1.1.1.79
   Glyoxylate + H+ + NADH => Glycolate + NAD+  (cytosol)
   Genes: k141_1066_flag_1_multi_5_0000_len_9847_6

4. Glycolate dehydrogenase (NADP), EC 1.1.1.79
   Glyoxylate + H+ + NADPH => Glycolate + NADP+  (cytosol)
   Genes: k141_1066_flag_1_multi_5_0000_len_9847_6

Subsystem: Glyoxylate Metabolism